Alanine, aspartate and glutamate metabolism - Bifidobacterium longum subsp. longum GT15
KEGG pathway blz00250
Organism: Bifidobacterium longum subsp. longum GT15 (Prokaryotes > Bacteria > Actinomycetota > Bifidobacterium)
Genes are placed on KEGG's reference pathway by orthology. The organism may not use every step.
Only part of this genome's gene assignments is listed here.
Class: Metabolism > Amino acid metabolism

[Reactions]
- L-Glutamate <=> Ammonia + 2-Oxoglutarate. L-Glutamate + NADP+ + H2O <=> 2-Oxoglutarate + Ammonia + NADPH + H+ (R00248, EC 1.4.1.13, 1.4.1.4). Catalysed by glutamate dehydrogenase (NADP+): BLGT_00345; glutamate synthase (NADPH) large chain: BLGT_04920; glutamate synthase (NADPH) small chain: gltD (BLGT_04925).
- L-Glutamine + 2-Oxoglutarate => L-Glutamate. 2 L-Glutamate + NADP+ <=> L-Glutamine + 2-Oxoglutarate + NADPH + H+ (R00114, EC 1.4.1.13). Catalysed by glutamate synthase (NADPH) large chain: BLGT_04920; glutamate synthase (NADPH) small chain: gltD.
- L-Glutamate => L-Glutamine. ATP + L-Glutamate + Ammonia <=> ADP + Orthophosphate + L-Glutamine (R00253, EC 6.3.1.2). Catalysed by glutamine synthetase: BLGT_03580, BLGT_06975.
- L-Glutamine => Ammonia + L-Glutamate. L-Glutamine + H2O <=> L-Glutamate + Ammonia (R00256, EC 6.3.5.5). Catalysed by carbamoyl-phosphate synthase large subunit: BLGT_07380; carbamoyl-phosphate synthase small subunit: BLGT_07385.
- L-Glutamine => Carbamoyl phosphate. 2 ATP + L-Glutamine + HCO3- + H2O <=> 2 ADP + Orthophosphate + L-Glutamate + Carbamoyl phosphate (R00575, EC 6.3.5.5). Catalysed by carbamoyl-phosphate synthase large subunit: BLGT_07380; carbamoyl-phosphate synthase small subunit: BLGT_07385.
- L-Glutamine => D-Glucosamine 6-phosphate. L-Glutamine + D-Fructose 6-phosphate <=> L-Glutamate + D-Glucosamine 6-phosphate (R00768, EC 2.6.1.16). Catalysed by glutamine---fructose-6-phosphate transaminase (isomerizing): BLGT_03000.
- L-Glutamine => 5-Phosphoribosylamine. 5-Phosphoribosylamine + Diphosphate + L-Glutamate <=> L-Glutamine + 5-Phospho-alpha-D-ribose 1-diphosphate + H2O (R01072, EC 2.4.2.14). Catalysed by amidophosphoribosyltransferase: BLGT_03355.
- L-Alanine <=> Pyruvate. L-Alanine + 2-Oxoglutarate <=> Pyruvate + L-Glutamate (R00258, EC 2.6.1.2). Catalysed by alanine-synthesizing transaminase: BLGT_05590.
- L-Aspartate <=> Oxaloacetate. L-Aspartate + 2-Oxoglutarate <=> Oxaloacetate + L-Glutamate (R00355, EC 2.6.1.1). Catalysed by aspartate aminotransferase: BLGT_09405; aspartate aminotransferase: BLGT_05140.
- L-Asparagine => L-Aspartate. L-Asparagine + H2O <=> L-Aspartate + Ammonia (R00485, EC 3.5.1.1). Catalysed by L-asparaginase / beta-aspartyl-peptidase: BLGT_03175.
- L-Aspartate => Fumarate. L-Aspartate <=> Fumarate + Ammonia (R00490, EC 4.3.1.1). Catalysed by aspartate ammonia-lyase: BLGT_01820.
- L-Aspartate => N6-(1,2-Dicarboxyethyl)-AMP. GTP + IMP + L-Aspartate <=> GDP + Orthophosphate + N6-(1,2-Dicarboxyethyl)-AMP (R01135, EC 6.3.4.4). Catalysed by adenylosuccinate synthase: BLGT_00735.
- N6-(1,2-Dicarboxyethyl)-AMP => Fumarate. N6-(1,2-Dicarboxyethyl)-AMP <=> Fumarate + AMP (R01083, EC 4.3.2.2). Catalysed by adenylosuccinate lyase: BLGT_07805.
- L-Aspartate => N-Carbamoyl-L-aspartate. Carbamoyl phosphate + L-Aspartate <=> Orthophosphate + N-Carbamoyl-L-aspartate (R01397, EC 2.1.3.2). Catalysed by aspartate carbamoyltransferase catalytic subunit: BLGT_05080; aspartate carbamoyltransferase regulatory subunit: BLGT_05085.
- L-Aspartate => N-(L-Arginino)succinate. ATP + L-Citrulline + L-Aspartate <=> AMP + Diphosphate + N-(L-Arginino)succinate (R01954, EC 6.3.4.5). Catalysed by argininosuccinate synthase: BLGT_03670.
- N-(L-Arginino)succinate => Fumarate. N-(L-Arginino)succinate <=> Fumarate + L-Arginine (R01086, EC 4.3.2.1). Catalysed by argininosuccinate lyase: BLGT_03675.
